Taurine and hypotaurine metabolism - Brevibacillus sp. NSP2.1
KEGG pathway brep00430
Organism: Brevibacillus sp. NSP2.1 (Prokaryotes > Bacteria > Bacilli > Brevibacillus)
Genes are placed on KEGG's reference pathway by orthology. The organism may not use every step.
Only part of this genome's gene assignments is listed here.
Class: Metabolism > Metabolism of other amino acids

Reactions
- L-Glutamate => 2-Oxoglutarate. L-Glutamate + NAD+ + H2O <=> 2-Oxoglutarate + Ammonia + NADH + H+ (R00243, EC 1.4.1.2). Catalysed by glutamate dehydrogenase: M655_015520.
- Taurine => 5-L-Glutamyl-taurine. (5-L-Glutamyl)-peptide + Taurine <=> Peptide + 5-L-Glutamyl-taurine (R01687, EC 2.3.2.2). Catalysed by gamma-glutamyltranspeptidase / glutathione hydrolase: ggt (M655_002205), ggt (M655_011150), ggt (M655_024550).
- L-Alanine <=> Pyruvate. L-Alanine + NAD+ + H2O <=> Pyruvate + Ammonia + NADH + H+ (R00396, EC 1.4.1.1). Catalysed by alanine dehydrogenase: ald (M655_004760), ald (M655_015790).
